Path2Models BMID000000141376: Streptomycin biosynthesis
Organism: Phenylobacterium zucineum (strain HLK1)
8 reactions and 15 genes.
The model assigns no subsystems; reactions are grouped by the KEGG pathway of their KEGG reaction, so a group may be only a fragment of its pathway. Arrows are two-way because the pipeline did not curate directions.

reaction | equation | compartment | EC | gene rule | PMID
MNXR2720_i: ATP:D-glucose 6-phosphotransferase | H(+) + beta-D-glucose 6-phosphate(2-) + ADP <=> ATP + D-glucopyranose | intracellular | 2.7.1.1, 2.7.1.2 | PHZ_c3251 or PHZ_p0117 | -
MNXR60386_i: 1D-myo-inositol-3-phosphate lyase (isomerizing) | beta-D-glucose 6-phosphate(2-) <=> 1D-myo-inositol 3-phosphate(2-) | intracellular | 5.5.1.4 | PHZ_c2090 | -
MNXR3546_i: 1D-myo-Inositol 3-phosphate phosphohydrolase | H2O + 1D-myo-inositol 3-phosphate(2-) <=> myo-inositol + phosphate | intracellular | 3.1.3.25 | PHZ_c0518 or PHZ_c3201 | -
MNXR19172_i: dTDP-6-deoxy-L-talose:NADP+ 4-oxidoreductase | H(+) + dTDP-4-dehydro-6-deoxy-L-mannose(2-) + NADPH <=> NADP(+) + dTDP-6-deoxy-beta-L-mannose | intracellular | 1.1.1.133, 1.1.1.134 | PHZ_c2070 or PHZ_c3304 | -
MNXR20325_i: dTDP-4-dehydro-6-deoxy-D-glucose 3,5-epimerase | dTDP-4-dehydro-6-deoxy-L-mannose(2-) <=> dTDP-4-dehydro-6-deoxy-alpha-D-glucose | intracellular | 5.1.3.13 | PHZ_c0497 or PHZ_c3341 | -
MNXR5009_i: dTDPglucose 4,6-hydro-lyase | H2O + dTDP-4-dehydro-6-deoxy-alpha-D-glucose <=> dTDP-alpha-D-glucose | intracellular | 4.2.1.46 | PHZ_c2083 or PHZ_c2486 or PHZ_c3303 | -
MNXR31449_i: dTTP:alpha-D-glucose-1-phosphate thymidylyltransferase | H(+) + diphosphate(3-) + dTDP-alpha-D-glucose <=> H(+) + dTTP(3-) + alpha-D-glucose 1-phosphate(2-) | intracellular | 2.7.7.24, 2.7.7.33 | PHZ_c3305 | -
MNXR53829_i: alpha-D-Glucose 1-phosphate 1,6-phosphomutase | beta-D-glucose 6-phosphate(2-) <=> alpha-D-glucose 1-phosphate(2-) | intracellular | 5.4.2.2, 5.4.2.5 | PHZ_c2960 or PHZ_p0171 | -

Genes: PHZ_c3251, PHZ_p0117, PHZ_c0518, PHZ_c3201, PHZ_c2090, PHZ_c2070, PHZ_c3304, PHZ_c0497, PHZ_c3341, PHZ_c2083, PHZ_c2486, PHZ_c3303, PHZ_c3305, PHZ_c2960, PHZ_p0171